AGORA2 Yersinia enterocolitica NFO: Nucleotide sugar metabolism
Organism: Yersinia enterocolitica NFO
6 reactions and 10 genes.

1. GTP:alpha-D-glucose-1-phosphate guanylyltransferase
   D-Glucose 1-phosphate + GTP + H+ -> GDP-glucose + Diphosphate  (cytosol)
   Genes: WP_019079872.1 or NFO_RS06330

2. CDP-3,6-dideoxy-D-glucose 2-epimerase
   CDP-3,6-dideoxy-D-glucose <-> CDP-3,6-dideoxy-D-mannose  (cytosol)
   Genes: NFO_RS08680

3. ADP:glucose-1-phosphate adenylyltransferase
   ADP + D-Glucose 1-phosphate + H+ <-> ADP alpha-D-glucoside(2-) + phosphate  (cytosol)
   Genes: WP_032900895.1

4. Glucose-1-Phosphate Thymidylyltransferase, EC 2.7.7.24
   dTTP + D-Glucose 1-phosphate + H+ -> dTDP-glucose(2-) + Diphosphate  (cytosol)
   Genes: WP_019080208.1 or NFO_RS08665

5. DTDPglucose 4, 6-Dehydratase, EC 4.2.1.46
   dTDP-glucose(2-) -> dTDP-4-dehydro-6-deoxy-alpha-D-glucose(2-) + H2O  (cytosol)
   Genes: NFO_RS08670 or WP_032900839.1

6. ATP:D-ribose-5-phosphate 1-phosphotransferase
   ATP + alpha-D-Ribose 5-phosphate <-> ADP + H+ + D-Ribose 1,5-bisphosphate  (cytosol)
   Genes: WP_019079518.1 or NFO_RS04080

Genes: WP_019079872.1, NFO_RS06330, NFO_RS08680, WP_032900895.1, WP_019080208.1, NFO_RS08665, WP_019079518.1, NFO_RS04080, NFO_RS08670, WP_032900839.1